(4Z,7Z,10Z,13Z,16Z)-docosapentaenoate biosynthesis (6-desaturase) in an organism or community that the file does not name
Subsystem of L_lactis_310 (DriesClose/Validation-PaRMMoSaHN), a genome-scale metabolic model of an organism or community that the file does not name. It holds 19 reactions and 2 genes.

reaction | equation | compartment | EC | gene rule | PMID
rxn00598_c0: Succinyl-CoA:acetyl-CoA C-acyltransferase | CoA + 3-Oxoadipyl-CoA -> Acetyl-CoA + Succinyl-CoA | cytosol | 2.3.1.9, 2.3.1.16 | MAHDIM_08525 or MAHDIM_10125 | -
rxn00676_c0: acetyl-CoA:propanoyl-CoA 2-C-acetyltransferase | Acetyl-CoA + Propionyl-CoA <-> CoA + 2-Methylacetoacetyl-CoA | cytosol | 2.3.1.9, 2.3.1.16 | MAHDIM_08525 or MAHDIM_10125 | -
rxn00874_c0: butanoyl-CoA:acetyl-CoA C-butanoyltransferase | Acetyl-CoA + Butyryl-CoA <-> CoA + 3-Oxohexanoyl-CoA | cytosol | 2.3.1.9, 2.3.1.16 | MAHDIM_08525 or MAHDIM_10125 | -
rxn02680_c0: Octanoyl-CoA:acetyl-CoA C-acyltransferase | Acetyl-CoA + Octanoyl-CoA <-> CoA + 3-Oxodecanoyl-CoA | cytosol | 2.3.1.9, 2.3.1.16 | MAHDIM_08525 or MAHDIM_10125 | -
rxn02804_c0: myristoyl-CoA:acetylCoA C-myristoyltransferase | Acetyl-CoA + Myristoyl-CoA <-> CoA + 3-Oxopalmitoyl-CoA | cytosol | 2.3.1.9, 2.3.1.16 | MAHDIM_08525 or MAHDIM_10125 | -
rxn03243_c0: Decanoyl-CoA:acetyl-CoA C-acyltransferase | Acetyl-CoA + Decanoyl-CoA <-> CoA + 3-Oxododecanoyl-CoA | cytosol | 2.3.1.9, 2.3.1.16 | MAHDIM_08525 or MAHDIM_10125 | -
rxn03248_c0: Hexanoyl-CoA:acetyl-CoA C-acyltransferase | Acetyl-CoA + Hexanoyl-CoA <-> CoA + 3-Oxooctanoyl-CoA | cytosol | 2.3.1.9, 2.3.1.16 | MAHDIM_08525 or MAHDIM_10125 | -
rxn03796_c0: rxn03796 | CoA + Benzoyl acetyl-CoA <-> H+ + Acetyl-CoA + Benzoyl-CoA | cytosol | 2.3.1.9, 2.3.1.16 | MAHDIM_08525 or MAHDIM_10125 | -
rxn05831_c0: Acyl-CoA:acetyl-CoA C-acyltransferase | Acetyl-CoA + Acyl-CoA <-> CoA + 3-Oxoacyl-CoA | cytosol | 2.3.1.9, 2.3.1.16 | MAHDIM_08525 or MAHDIM_10125 | -
rxn06510_c0: Lauroyl-CoA:acetyl-CoA C-acyltransferase | Acetyl-CoA + Lauroyl-CoA <-> CoA + 3-Oxotetradecanoyl-CoA | cytosol | 2.3.1.9, 2.3.1.16 | MAHDIM_08525 or MAHDIM_10125 | -
rxn07681_c0: rxn07681 | Acetyl-CoA + OPC6-CoA <-> CoA + 3-Oxo-OPC8-CoA | cytosol | 2.3.1.9, 2.3.1.16 | MAHDIM_08525 or MAHDIM_10125 | -
rxn07685_c0: rxn07685 | Acetyl-CoA + OPC4-CoA <-> CoA + 3-Oxo-OPC6-CoA | cytosol | 2.3.1.9, 2.3.1.16 | MAHDIM_08525 or MAHDIM_10125 | -
rxn07689_c0: rxn07689 | Acetyl-CoA + (+)-7-Isojasmonic acid CoA <-> CoA + 3-Oxo-OPC4-CoA | cytosol | 2.3.1.9, 2.3.1.16 | MAHDIM_08525 or MAHDIM_10125 | -
rxn07727_c0: rxn07727 | Acetyl-CoA + (4Z,7Z,10Z,13Z,16Z,19Z)-Docosahexaenoyl-CoA <-> CoA + (6Z,9Z,12Z,15Z,18Z,21Z)-3-Oxotetracosahexa-6,9,12,15,18,21-enoyl-CoA | cytosol | 2.3.1.9, 2.3.1.16 | MAHDIM_08525 or MAHDIM_10125 | -
rxn07743_c0: rxn07743 | Acetyl-CoA + (4Z,7Z,10Z,13Z,16Z)-Docosapentaenoyl-CoA <-> CoA + (6Z,9Z,12Z,15Z,18Z)-3-Oxotetracosapenta-6,9,12,15,18-enoyl-CoA | cytosol | 2.3.1.9, 2.3.1.16 | MAHDIM_08525 or MAHDIM_10125 | -
rxn07880_c0: 7-methyl-3-oxo-6-octenoyl-CoA:acetyl-CoA C-acyltransferase | CoA + 7-Methyl-3-oxo-6-octenoyl-CoA <-> Acetyl-CoA + 5-Methylhex-4-enoyl-CoA | cytosol | 2.3.1.9, 2.3.1.16 | MAHDIM_08525 or MAHDIM_10125 | -
rxn07884_c0: 3-methylcrotonyl-CoA:acetyl-CoA C-acyltransferase | CoA + 5-Methyl-3-oxo-4-hexenoyl-CoA <-> H+ + Acetyl-CoA + Dimethylacryloyl-CoA | cytosol | 2.3.1.9, 2.3.1.16 | MAHDIM_08525 or MAHDIM_10125 | -
rxn03288_c0: acetyl-CoA C-acyltransferase, putative / 3-ketoacyl-CoA thiolase, putative | CoA + 3alpha,7alpha-Dihydroxy-5beta-24-oxocholestanoyl-CoA -> Propionyl-CoA + Chenodeoxyglycocholoyl-CoA | cytosol | 2.3.1.9, 2.3.1.16 | MAHDIM_08525 or MAHDIM_10125 | -
rxn08767_c0: 3-ketoacyl-CoA thiolase | CoA + 3-Oxostearoyl-CoA -> H+ + Acetyl-CoA + Palmitoyl-CoA | cytosol | 2.3.1.9, 2.3.1.16 | MAHDIM_08525 or MAHDIM_10125 | -

Genes: MAHDIM_08525, MAHDIM_10125